Generated from BioCyc Pathway/Genome Database (eriwitt/HelpColForPTools): PWY-5084, TCA
Organism: an organism or community that the file does not name
3 reactions and 1 gene.

reaction | equation | compartment | EC | gene rule | PMID
RXN-7716 | a [2-oxoglutarate dehydrogenase E2 protein] N6-dihydrolipoyl-L-lysine + NAD+ -> a [2-oxoglutarate dehydrogenase E2 protein] N6-lipoyl-L-lysine + NADH + H+ | CCO-CYTOSOL | 1.8.1.4 | Swol_1978 | -
_2OXOGLUTDECARB-RXN: 2OXOGLUTDECARB-RXN | 2-oxoglutarate + a [2-oxoglutarate dehydrogenase E2 protein] N6-lipoyl-L-lysine + H+ -> a [2-oxoglutarate dehydrogenase E2 protein] N6-S-succinyldihydrolipoyl-L-lysine + CO2 | CCO-CYTOSOL | 1.2.4.2 | Swol_1978 | -
RXN0-1147: dihydrolipoamide S-succinyltransferase | succinyl-CoA + a [2-oxoglutarate dehydrogenase E2 protein] N6-dihydrolipoyl-L-lysine <-> coenzyme A + a [2-oxoglutarate dehydrogenase E2 protein] N6-S-succinyldihydrolipoyl-L-lysine | CCO-CYTOSOL | 2.3.1.61 | Swol_1978 | -